Histidine metabolism in Mycobacterium tuberculosis str. Beijing/NITR203
Subsystem of Path2Models BMID000000142540, a genome-scale metabolic model of Mycobacterium tuberculosis str. Beijing/NITR203. It holds 11 reactions and 13 genes.
The model assigns no subsystems; reactions are grouped by the KEGG pathway of their KEGG reaction, so a group may be only a fragment of its pathway. Arrows are two-way because the pipeline did not curate directions.

1. N-Methylhistamine:oxygen oxidoreductase (deaminating) (copper-containing) (MNXR3522_i), EC 1.4.3.4
   H2O + N(tele)-methylhistaminium + dioxygen <=> NH4(+) + hydrogen peroxide + 1-methylimidazole-4-acetaldehyde  (intracellular)
   Genes: J112_16995
   KEGG R04674

2. 1-(5-phospho-D-ribosyl)-ATP:diphosphate phospho-alpha-D-ribosyl-transferase (MNXR55088_i), EC 2.4.2.17
   ATP + 5-phosphoribosyl diphosphate <=> diphosphate(3-) + 1-(5-phospho-D-ribosyl)-ATP  (intracellular)
   Genes: J112_11355
   KEGG R01071

3. Phosphoribosyl-ATP pyrophosphohydrolase (MNXR4426_i), EC 3.6.1.31
   H(+) + diphosphate(3-) + 1-(5-phosphoribosyl)-5'-AMP <=> 1-(5-phospho-D-ribosyl)-ATP + H2O  (intracellular)
   Genes: J112_11360
   KEGG R04035

4. 5-Amino-2-oxopentanoate:2-oxoglutarate aminotransferase (MNXR31722_i), EC 2.6.1.9
   3-(imidazol-4-yl)-2-oxopropyl phosphate(2-) + L-glutamate <=> L-histidinol phosphate(1-) + 2-oxoglutarate  (intracellular)
   Genes: J112_08570 or J112_11970 or J112_20280
   KEGG R03243

5. L-Histidinol-phosphate phosphohydrolase (MNXR2969_i), EC 3.1.3.15
   L-histidinol(1+) + phosphate <=> L-histidinol phosphate(1-) + H2O  (intracellular)
   Genes: J112_16825
   KEGG R03013

6. D-erythro-1-(Imidazol-4-yl)glycerol 3-phosphate hydro-lyase (MNXR3090_i), EC 4.2.1.19
   3-(imidazol-4-yl)-2-oxopropyl phosphate(2-) + H2O <=> D-erythro-1-(imidazol-4-yl)glycerol 3-phosphate(2-)  (intracellular)
   Genes: J112_08575
   KEGG R03457

7. R04558 (MNXR31741_i), EC 2.4.2.-, 4.1.3.-
   H(+) + D-erythro-1-(imidazol-4-yl)glycerol 3-phosphate(2-) + 5-amino-1-(5-phospho-D-ribosyl)imidazole-4-carboxamide(2-) + L-glutamate <=> 5-[(5-phospho-1-deoxy-D-ribulos-1-ylimino)methylamino]-1-(5-phospho-D-ribosyl)imidazole-4-carboxamide + L-glutamine zwitterion  (intracellular)
   Genes: J112_08595 or J112_08580
   KEGG R04558

8. N-(5'-Phospho-D-ribosylformimino)-5-amino-1- (5''-phospho-D-ribosyl)-4-imidazolecarboxamide ketol-isomerase (MNXR4439_i), EC 5.3.1.16
   1-(5-phospho-D-ribosyl)-5-[(5-phospho-D-ribosylamino)methylideneamino]imidazole-4-carboxamide(4-) <=> 5-[(5-phospho-1-deoxy-D-ribulos-1-ylimino)methylamino]-1-(5-phospho-D-ribosyl)imidazole-4-carboxamide  (intracellular)
   Genes: J112_08585
   KEGG R04640

9. 1-(5-phospho-D-ribosyl)-AMP 1,6-hydrolase (MNXR4424_i), EC 3.5.4.19
   1-(5-phospho-D-ribosyl)-5-[(5-phospho-D-ribosylamino)methylideneamino]imidazole-4-carboxamide(4-) <=> 1-(5-phosphoribosyl)-5'-AMP + H2O  (intracellular)
   Genes: J112_08600
   KEGG R04037

10. L-histidinal:NAD+ oxidoreductase (MNXR59227_i), EC 1.1.1.23
   H2O + L-histidinal + NAD(+) <=> 2 H(+) + NADH(2-) + L-histidine zwitterion  (intracellular)
   Genes: J112_08565
   KEGG R01163

11. L-Histidinol:NAD+ oxidoreductase (MNXR58251_i), EC 1.1.1.23
   H(+) + NADH(2-) + L-histidinal <=> L-histidinol(1+) + NAD(+)  (intracellular)
   Genes: J112_08565
   KEGG R03012

Genes: J112_16995, J112_11355, J112_08565, J112_16825, J112_08570, J112_11970, J112_20280, J112_08575, J112_08585, J112_08600, J112_11360, J112_08595, J112_08580